One subsystem of Path2Models BMID000000141312, a genome-scale metabolic model of Metallosphaera cuprina (strain Ar-4): 24 reactions and 40 genes.
The model assigns no subsystems; reactions are grouped by the KEGG pathway of their KEGG reaction, so a group may be only a fragment of its pathway. Arrows are two-way because the pipeline did not curate directions.

1. ATP:L-aspartate 4-phosphotransferase, EC 2.7.2.4
   ATP + L-aspartate(1-) <-> 4-phosphonato-L-aspartic acid(2-) + ADP  (intracellular)
   Genes: MCUP_RS02700 or MetaCyc_GHTI_158_MONOMER or MetaCyc_GHTI_545_MONOMER

2. L-Aspartate-4-semialdehyde:NADP+ oxidoreductase (phosphorylating), EC 1.2.1.11
   H(+) + 4-phosphonato-L-aspartic acid(2-) + NADPH <-> L-aspartate 4-semialdehyde + NADP(+) + phosphate  (intracellular)
   Genes: asd or MetaCyc_GHTI_544_MONOMER

3. L-Homoserine:NAD+ oxidoreductase, EC 1.1.1.3
   H(+) + NADH(2-) + L-aspartate 4-semialdehyde <-> L-homoserine zwitterion + NAD(+)  (intracellular)
   Genes: MCUP_RS01450

4. ATP:L-homoserine O-phosphotransferase, EC 2.7.1.39
   H(+) + O-phosphonato-L-homoserine(2-) + ADP <-> ATP + L-homoserine zwitterion  (intracellular)
   Genes: MCUP_RS06510 or MetaCyc_GHTI_1414_MONOMER

5. L-homoserine:NADP+ oxidoreductase, EC 1.1.1.3
   H(+) + L-aspartate 4-semialdehyde + NADPH <-> L-homoserine zwitterion + NADP(+)  (intracellular)
   Genes: MCUP_RS01450 or MetaCyc_GHTI_294_MONOMER

6. D-Glycerate:NADP+ 2-oxidoreductase, EC 1.1.1.79, 1.1.1.81, 1.1.1.92
   H(+) + 3-hydroxypyruvate + NADPH <-> D-glycerate + NADP(+)  (intracellular)
   Genes: MetaCyc_GHTI_284_MONOMER

7. ATP:(R)-glycerate 2-phosphotransferase, EC 2.7.1.165, 2.7.1.31
   H(+) + 2-phospho-D-glycerate + ADP <-> D-glycerate + ATP  (intracellular)
   Genes: MCUP_RS01400 or MetaCyc_GHTI_284_MONOMER

8. D-Glycerate:NAD+ 2-oxidoreductase, EC 1.1.1.26, 1.1.1.29, 1.1.1.79, 1.1.1.81
   H(+) + NADH(2-) + 3-hydroxypyruvate <-> D-glycerate + NAD(+)  (intracellular)

9. 3-Phospho-D-glycerate:NAD+ 2-oxidoreductase, EC 1.1.1.95
   H(+) + NADH(2-) + 3-phospho-hydroxypyruvate <-> 3-phospho-D-glycerate + NAD(+)  (intracellular)
   Genes: MCUP_RS02820 or MetaCyc_GHTI_570_MONOMER

10. 2-Phospho-D-glycerate 2,3-phosphomutase, EC 5.4.2.1, 5.4.2.4
   3-phospho-D-glycerate <-> 2-phospho-D-glycerate  (intracellular)
   Genes: MCUP_RS00370 or MCUP_RS05765 or MetaCyc_GHTI_73_MONOMER or MetaCyc_GHTI_1253_MONOMER

11. dihydrolipoylprotein:NAD+ oxidoreductase, EC 1.8.1.4
   H(+) + NADH(2-) + lipoylprotein <-> dihydrolipoylprotein + NAD(+)  (intracellular)
   Genes: MCUP_RS01420 or MCUP_RS01610 or MCUP_RS03500 or MCUP_RS05455

12. S-aminomethyldihydrolipoylprotein:(6S)-tetrahydrofolate aminomethyltransferase (ammonia-forming), EC 2.1.2.10
   NH4(+) + dihydrolipoylprotein + (6R)-5,10-methylenetetrahydrofolate <-> (6S)-5,6,7,8-tetrahydrofolate + S(8)-aminomethyldihydrolipoylprotein  (intracellular)
   Genes: gcvT or glyA

13. glycine:lipoylprotein oxidoreductase (decarboxylating and acceptor-aminomethylating), EC 1.4.4.2
   CO(2) + S(8)-aminomethyldihydrolipoylprotein <-> glycine + lipoylprotein  (intracellular)
   Genes: gcvPB or gcvPA

14. sarcosine:oxygen oxidoreductase (demethylating), EC 1.5.3.1
   H2O + sarcosine + dioxygen <-> hydrogen peroxide + glycine + formaldehyde  (intracellular)
   Genes: MCUP_RS08725 or MCUP_RS08730

15. sarcosine:electron-transfer flavoprotein oxidoreductase (demethylating), EC 1.5.8.3
   H2O + Electron-transferring flavoprotein + sarcosine <-> a reduced electron-transfer flavoprotein + glycine + formaldehyde  (intracellular)
   Genes: MCUP_RS08725 or MCUP_RS08730

16. 5,10-Methylenetetrahydrofolate:glycine hydroxymethyltransferase, EC 2.1.2.1
   (6R)-5,10-methylenetetrahydrofolate + H2O + glycine <-> L-serine + (6S)-5,6,7,8-tetrahydrofolate  (intracellular)
   Genes: glyA or gcvT or MetaCyc_GHTI_598_MONOMER

17. L-serine ammonia-lyase, EC 4.2.1.13, 4.3.1.15, 4.3.1.17, 4.3.1.19
   NH4(+) + pyruvate <-> L-serine  (intracellular)
   Genes: ilvA

18. L-serine hydro-lyase [adding 1-C-(indol-3-yl)glycerol 3-phosphate; L-tryptophan and glyceraldehyde-3-phosphate-forming], EC 4.2.1.20
   H2O + D-glyceraldehyde 3-phosphate + L-tryptophan zwitterion <-> L-serine + (1S,2R)-1-C-(indol-3-yl)glycerol 3-phosphate(2-)  (intracellular)
   Genes: MCUP_RS02745 or trpA or MetaCyc_GHTI_554_MONOMER

19. L-Serine:glyoxylate aminotransferase, EC 2.6.1.45
   L-serine + glyoxylate <-> glycine + 3-hydroxypyruvate  (intracellular)
   Genes: glyA

20. O-phospho-L-serine phosphohydrolase, EC 3.1.3.2, 3.1.3.26, 3.1.3.3, 3.1.3.8
   H2O + O-phospho-L-serine <-> L-serine + phosphate  (intracellular)

21. L-threonine ammonia-lyase (2-oxobutanoate-forming), EC 4.3.1.19
   NH4(+) + 2-oxobutanoate <-> L-threonine zwitterion  (intracellular)
   Genes: ilvA or MetaCyc_GHTI_11_MONOMER

22. O-phospho-L-homoserine phosphate-lyase (adding water;L-threonine-forming), EC 4.2.3.1, 4.2.99.2
   O-phosphonato-L-homoserine(2-) + H2O <-> L-threonine zwitterion + phosphate  (intracellular)
   Genes: thrC or MCUP_RS04220 or MetaCyc_GHTI_546_MONOMER or MetaCyc_GHTI_859_MONOMER

23. Trimethylaminoacetate:L-homosysteine S-methyltransferase, EC 2.1.1.5
   homocysteine zwitterion + betaine <-> N,N-dimethylglycine zwitterion + L-methionine zwitterion  (intracellular)
   Genes: MCUP_RS00320 or MCUP_RS00325

24. 3-Phosphoserine:2-oxoglutarate aminotransferase, EC 2.6.1.52
   2-oxoglutarate + O-phospho-L-serine <-> 3-phospho-hydroxypyruvate + L-glutamate  (intracellular)
   Genes: MetaCyc_GHTI_571_MONOMER

Subsystem: Glycine, serine and threonine metabolism